One subsystem of AGORA2 Escherichia coli KTE101, a genome-scale metabolic model of Escherichia coli KTE101, version 2.01: 14 reactions and 21 genes.

1. S-Alkyl-L-cysteine S-oxide alkyl-sulfenate-lyase
   S-Alkyl-L-cysteine S-oxide ⇌ 2-aminoacrylic acid + Alkyl sulfenate  (cytosol)
   Genes: A1WM_RS13650 or WP_001594486.1

2. Adenosine phosphosulfate reductase (Menaquinol), EC 1.8.4.8
   Menaquinol 8 + Phosphoadenosine phosphosulfate → 2 H+ + Menaquinone 8 + adenosine 3,5-bismonophosphate(4-) + Sulfite  (cytosol)
   Genes: 1182700.3.1625_12.peg

3. sulfite reductase (NADPH2), EC 1.8.1.2
   5 H+ + 3 NADPH + Sulfite → 3 H2O + Hydrogen sulfide + 3 NADP+  (cytosol)
   Genes: 1182700.3.1626_14.peg or 1182700.3.1627_15.peg

4. Thiosulfate thiol sulfurtransferase
   2 Reduced glutathione + thiosulfate(2-) ⇌ Oxidized glutathione + Hydrogen sulfide + Sulfite  (cytosol)
   Genes: WP_000144575.1

5. Thiosulfate Sulfurtransferase, EC 2.8.1.1
   hydrogen cyanide + thiosulfate(2-) ⇌ H+ + Sulfite + thiocyanate  (cytosol)
   Genes: A1WM_RS11750

6. thiol-containing-reductant:hydroperoxide oxidoreductase
   2 Aryl thiol + Hydroperoxide ⇌ H2O + alcohol + Oxidized thiol-containing reductant (R-S-S-R)  (cytosol)
   Genes: WP_001068682.1

7. 2-mercaptoethanesulfonate,acetoacetate:NADP+ oxidoreductase
   Acetoacetate + Coenzyme M + NADP+ ⇌ CO2 + NADPH + 2-(2-Oxopropylthio)ethanesulfonate  (cytosol)
   Genes: WP_001594928.1

8. S-Methyl-3-phospho-1-thio-D-glycerate phosphohydrolase
   H2O + S-Methyl-3-phospho-1-thio-D-glycerate ⇌ H+ + S-Methyl-1-thio-D-glycerate + phosphate  (cytosol)
   Genes: A1WM_RS11935 or WP_001031729.1

9. Sulfoacetaldehyde acetyltransferase, EC 2.3.3.15
   phosphate + Sulfoacetaldehyde → Acetyl phosphate + H+ + Sulfite  (cytosol)
   Genes: WP_001285909.1 or A1WM_RS05320

10. Sulfate adenyltransferase, EC 2.7.7.4
   ATP + GTP + H2O + sulfate → 5-adenylyl sulfate(2-) + GDP + phosphate + Diphosphate  (cytosol)
   Genes: A1WM_RS15035 and (A1WM_RS15030 or WP_000372108.1)

11. Taurine dioxygenase, EC 1.14.11.17
   2-Oxoglutarate + O2 + Taurine → Aminoacetaldehyde + CO2 + H+ + Sulfite + Succinate  (cytosol)
   Genes: A1WM_RS05160

12. FMN-dependent monooxygenase taurine
   Reduced FMN + O2 + Taurine → Aminoacetaldehyde + FMN + H2O + H+ + Sulfite  (cytosol)
   Genes: WP_000055996.1 or A1WM_RS02395

13. AMP,sulfite:thioredoxin-disulfide oxidoreductase(adenosine-5-phosphosulfate-forming), EC 1.8.4.10
   H2O + Phosphoadenosine phosphosulfate + Reduced thioredoxin → AMP + 2 H+ + phosphate + Sulfite + Oxidized thioredoxin  (cytosol)
   Genes: unknown gene and A1WM_RS14995

14. Thioredoxin reductase (EC 1.8.1.9)
   H+ + NADPH + Oxidized thioredoxin ⇌ NADP+ + Reduced thioredoxin  (cytosol)
   Genes: A1WM_RS02650

Genes: A1WM_RS13650, WP_001594486.1, 1182700.3.1625_12.peg, WP_001068682.1, WP_001594928.1, A1WM_RS11935, WP_001031729.1, A1WM_RS14995, WP_001285909.1, A1WM_RS05320, A1WM_RS15035, A1WM_RS15030, WP_000372108.1, 1182700.3.1626_14.peg, 1182700.3.1627_15.peg, A1WM_RS05160, WP_000055996.1, A1WM_RS02395, A1WM_RS11750, A1WM_RS02650, WP_000144575.1

Subsystem: Sulfur metabolism